# Cardiolipin Biosynthesis CL(18:1(11Z)/18:3(6Z,9Z,12Z)/20:0/20:1(11Z)) (SMP0081832, PW082848)

Organism: Arabidopsis thaliana
Category: Metabolite Pathway / Metabolic

## Summary
Cardiolipin (CL) is an important component of the inner mitochondrial membrane, and it is essential for the optimal function of numerous enzymes that are involved in mitochondrial energy metabolism (Wikipedia). Cardiolipin biosynthesis occurs mainly in the mitochondria. All membrane-localized enzymes are coloured dark green in the image. First, dihydroxyacetone phosphate (or glycerone phosphate) from glycolysis is used by the chloroplastic enzyme glycerol-3-phosphate dehydrogenase [NAD(+)] to synthesize sn-glycerol 3-phosphate. Second, the mitochondrial enzyme glycerol-3-phosphate acyltransferase esterifies an acyl-group to the sn-1 position of sn-glycerol 3-phosphate to form 1-acyl-sn-glycerol 3-phosphate (lysophosphatidic acid or LPA). Third, the enzyme 1-acyl-sn-glycerol-3-phosphate acyltransferase converts LPA into phosphatidic acid (PA or 1,2-diacyl-sn-glycerol 3-phosphate) by esterifying an acyl-group to the sn-2 position of the glycerol backbone. PA is then transferred to the inner mitochondrial membrane to continue cardiolipin synthesis. Fourth, magnesium-dependent phosphatidate cytidylyltransferase catalyzes the conversion of PA into CDP-diacylglycerol. Fifth, CDP-diacylglycerol--glycerol-3-phosphate 3-phosphatidyltransferase synthesizes phosphatidylglycerophosphate (PGP). Sixth, phosphatidylglycerophosphatase and protein-tyrosine phosphatase dephosphorylates PGP to form phosphatidylglycerol (PG). Last, cardiolipin synthase catalyzes the synthesis of cardiolipin by transferring a phosphatidyl group from a second CDP-diacylglycerol to PG. It requires a divalent metal cation cofactor.

## Reactions
1. NADH + Dihydroxyacetone phosphate + Hydrogen Ion => NAD + Glycerol 3-phosphate; catalyst: Glycerol-3-phosphate dehydrogenase [NAD(+)], chloroplastic (DHAPRD)
2. Glycerol 3-phosphate + cis-Vaccenoyl-CoA => Coenzyme A + LPA(18:1(11Z)/0:0); catalyst: glycerol-3-phosphate acyltransferase 1 (GPAT1)
3. gamma-Linolenoyl-CoA + LPA(18:1(11Z)/0:0) => Coenzyme A + PA(18:1(11Z)/18:3(6Z,9Z,12Z)); catalyst: 1-acyl-sn-glycerol-3-phosphate acyltransferase 3 (LPAT3)
4. Transport: PA(18:1(11Z)/18:3(6Z,9Z,12Z)) [Mitochondrial Outer Membrane] => PA(18:1(11Z)/18:3(6Z,9Z,12Z)) [Mitochondrial Inner Membrane]
5. PA(18:1(11Z)/18:3(6Z,9Z,12Z)) + Cytidine triphosphate => Pyrophosphate + CDP-DG(18:1(11Z)/18:3(6Z,9Z,12Z)); catalyst: Phosphatidate cytidylyltransferase 1 (CDS1); EC 2.7.7.41
6. CDP-DG(18:1(11Z)/18:3(6Z,9Z,12Z)) + Glycerol 3-phosphate => PGP(18:1(11Z)/18:3(6Z,9Z,12Z)) + Cytidine monophosphate; catalyst: CDP-diacylglycerol--glycerol-3-phosphate 3-phosphatidyltransferase 1, chloroplastic (PGP1); EC 2.7.8.5
7. PGP(18:1(11Z)/18:3(6Z,9Z,12Z)) + Water => PG(18:1(11Z)/18:3(6Z,9Z,12Z)) + Phosphate; catalyst: Putative dual specificity protein phosphatase DSP8 (AT2G35680)
8. CDP-DG(20:0/20:1(11Z)) + PG(18:1(11Z)/18:3(6Z,9Z,12Z)) => Cytidine monophosphate + CL(18:1(11Z)/18:3(6Z,9Z,12Z)/20:0/20:1(11Z)); catalyst: Cardiolipin synthase (CMP-forming), mitochondrial (CLS)

## Linked pathways
Glycolysis via Dihydroxyacetone phosphate

## Proteins
Cardiolipin synthase (CMP-forming), mitochondrial (CLS, Q93YW7); Phosphatidate cytidylyltransferase 1 (CDS1, O04928); 1-acyl-sn-glycerol-3-phosphate acyltransferase 3 (LPAT3, Q9SYC8); Putative dual specificity protein phosphatase DSP8 (AT2G35680, Q9ZQP1); glycerol-3-phosphate acyltransferase 1 (GPAT1, Q9SHJ5); CDP-diacylglycerol--glycerol-3-phosphate 3-phosphatidyltransferase 1, chloroplastic (PGP1, O80952); Glycerol-3-phosphate dehydrogenase [NAD(+)] 1, chloroplastic (DHAPRD, Q9SCX9)

## Metabolites
CDP-DG(18:1(11Z)/18:3(6Z,9Z,12Z)); CDP-DG(20:0/20:1(11Z)); CL(18:1(11Z)/18:3(6Z,9Z,12Z)/20:0/20:1(11Z)); Coenzyme A; Cytidine monophosphate; Cytidine triphosphate; Dihydroxyacetone phosphate; Glycerol 3-phosphate; Hydrogen Ion; LPA(18:1(11Z)/0:0); NAD; NADH; PA(18:1(11Z)/18:3(6Z,9Z,12Z)); PG(18:1(11Z)/18:3(6Z,9Z,12Z)); PGP(18:1(11Z)/18:3(6Z,9Z,12Z)); Phosphate; Pyrophosphate; Water; cis-Vaccenoyl-CoA; gamma-Linolenoyl-CoA

## References
PMID 22409430, PMID 22303259, PMID 9628582, PMID 27862469, PMID 14593172, PMID 12897259, PMID 11130712, PMID 14993207, PMID 9085581, PMID 12068104, PMID 10617197